One subsystem of GCF_000154205.1_ASM15420v1_genomic (zimmmermann-kogadeeva-group/GEMsembler), a genome-scale metabolic model of an organism or community that the file does not name: 30 reactions and 3 genes.

reaction | equation | compartment | EC | gene rule | PMID
NAD+ phosphohydrolase | H2O + NAD => 2 H+ + AMP + Nicotinamide ribonucleotide | cytosol | 3.6.1.9, 3.6.1.19 | NZ_DS362240.1_132737_133306 or NZ_DS362248.1_102322_101891 | -
Nicotinamide ribonucleotide phosphohydrolase | H2O + Nicotinamide ribonucleotide => Phosphate + N-Ribosylnicotinamide | cytosol | 3.1.3.5 | NZ_DS362220.1_278428_277670 | -
FAD nucleotidohydrolase | H2O + FAD => 2 H+ + AMP + FMN | cytosol | 3.6.1.9, 3.6.1.19 | NZ_DS362240.1_132737_133306 or NZ_DS362248.1_102322_101891 | -
Adenosine 5'-monophosphate phosphohydrolase | H2O + AMP => Phosphate + Adenosine | cytosol | 3.1.3.5 | NZ_DS362220.1_278428_277670 | -
UDP-glucose glucophosphohydrolase | H2O + UDP-glucose => 2 H+ + UMP + Glucose-1-phosphate | cytosol | 3.6.1.9, 3.6.1.19 | NZ_DS362240.1_132737_133306 or NZ_DS362248.1_102322_101891 | -
Uridine 5'-monophosphate phosphohydrolase | H2O + UMP => Phosphate + Uridine | cytosol | 3.1.3.5 | NZ_DS362220.1_278428_277670 | -
GTP diphosphohydrolase (diphosphate-forming) | H2O + GTP => 2 H+ + PPi + GMP | cytosol | 3.6.1.9, 3.6.1.19 | NZ_DS362240.1_132737_133306 or NZ_DS362248.1_102322_101891 | -
Guanosine 5'-monophosphate phosphohydrolase | H2O + GMP => Phosphate + Guanosine | cytosol | 3.1.3.5 | NZ_DS362220.1_278428_277670 | -
3'-phosphoadenylyl-sulfate sulfohydrolase | H2O + 3-phosphoadenylylsulfate => 2 H+ + Adenosine 3-5-bisphosphate + Sulfate | cytosol | 3.6.1.9, 3.6.1.19 | NZ_DS362240.1_132737_133306 or NZ_DS362248.1_102322_101891 | -
Cytidine-5'-monophosphate phosphohydrolase | H2O + CMP => Phosphate + Cytidine | cytosol | 3.1.3.5 | NZ_DS362220.1_278428_277670 | -
Uridine triphosphate pyrophosphohydrolase | H2O + UTP => 2 H+ + PPi + UMP | cytosol | 3.6.1.9, 3.6.1.19 | NZ_DS362240.1_132737_133306 or NZ_DS362248.1_102322_101891 | -
Inosine 5'-triphosphate pyrophosphohydrolase | H2O + ITP => 2 H+ + PPi + IMP | cytosol | 3.6.1.9, 3.6.1.19 | NZ_DS362240.1_132737_133306 or NZ_DS362248.1_102322_101891 | -
Inosine 5'-monophosphate phosphohydrolase | H2O + IMP => Phosphate + Inosine | cytosol | 3.1.3.5 | NZ_DS362220.1_278428_277670 | -
Thymidylate 5'-phosphohydrolase | H2O + dTMP => Phosphate + Thymidine | cytosol | 3.1.3.5 | NZ_DS362220.1_278428_277670 | -
2'-Deoxycytidine 5'-monophosphate phosphohydrolase | H2O + dCMP => Phosphate + Deoxycytidine | cytosol | 3.1.3.5 | NZ_DS362220.1_278428_277670 | -
2'-Deoxyguanosine 5'-triphosphate diphosphohydrolase | H2O + dGTP => 2 H+ + PPi + dGMP | cytosol | 3.6.1.9, 3.6.1.19 | NZ_DS362240.1_132737_133306 or NZ_DS362248.1_102322_101891 | -
2'-Deoxyguanosine 5'-monophosphate phosphohydrolase | H2O + dGMP => Phosphate + Deoxyguanosine | cytosol | 3.1.3.5 | NZ_DS362220.1_278428_277670 | -
2'-Deoxyadenosine 5'-monophosphate phosphohydrolase | H2O + dAMP => Phosphate + Deoxyadenosine | cytosol | 3.1.3.5 | NZ_DS362220.1_278428_277670 | -
dUTP nucleotidohydrolase | H2O + dUTP => 2 H+ + PPi + dUMP | cytosol | 3.6.1.9, 3.6.1.19 | NZ_DS362240.1_132737_133306 or NZ_DS362248.1_102322_101891 | -
2'-Deoxyuridine 5'-monophosphate phosphohydrolase | H2O + dUMP => Phosphate + Deoxyuridine | cytosol | 3.1.3.5 | NZ_DS362220.1_278428_277670 | -
XTP pyrophosphohydrolase | H2O + XTP => 2 H+ + PPi + XMP | cytosol | 3.6.1.9, 3.6.1.19 | NZ_DS362240.1_132737_133306 or NZ_DS362248.1_102322_101891 | -
Xanthosine 5'-phosphate phosphohydrolase | H2O + XMP => Phosphate + Xanthosine | cytosol | 3.1.3.5 | NZ_DS362220.1_278428_277670 | -
Deamino-NAD+ nucleotidohydrolase | H2O + Deamido-NAD => 2 H+ + AMP + Nicotinate ribonucleotide | cytosol | 3.6.1.9, 3.6.1.19 | NZ_DS362240.1_132737_133306 or NZ_DS362248.1_102322_101891 | -
Nicotinate D-ribonucleotide phosphohydrolase | H2O + Nicotinate ribonucleotide => Phosphate + Nicotinate D-ribonucleoside | cytosol | 3.1.3.5 | NZ_DS362220.1_278428_277670 | -
Dephospho-CoA nucleotidohydrolase | H2O + Dephospho-CoA => 2 H+ + AMP + Phosphopantetheine | cytosol | 3.6.1.9, 3.6.1.19 | NZ_DS362240.1_132737_133306 or NZ_DS362248.1_102322_101891 | -
2'-Deoxyinosine-5'-triphosphate pyrophosphohydrolase | H2O + dITP => 2 H+ + PPi + dIMP | cytosol | 3.6.1.9, 3.6.1.19 | NZ_DS362240.1_132737_133306 or NZ_DS362248.1_102322_101891 | -
5'-nucleotidase (dIMP) | H2O + dIMP => Phosphate + Deoxyinosine | cytosol | 3.1.3.5 | NZ_DS362220.1_278428_277670 | -
5'-ribonucleotide phosphohydrolase | H2O + 5'-Ribonucleotide => H+ + Phosphate + Ribonucleoside | cytosol | 3.1.3.5 | NZ_DS362220.1_278428_277670 | -
Dinucleotide nucleotidohydrolase | H2O + Dinucleotide => 2 Mononucleotide | cytosol | 3.6.1.9, 3.6.1.19 | NZ_DS362240.1_132737_133306 or NZ_DS362248.1_102322_101891 | -
inosine triphosphate pyrophosphatase | H2O + 6-Thioinosine-5'-triphosphate => H+ + PPi + 6-Thioinosine 5'-monophosphate | cytosol | 3.6.1.9, 3.6.1.19 | NZ_DS362240.1_132737_133306 or NZ_DS362248.1_102322_101891 | -

Genes: NZ_DS362240.1_132737_133306, NZ_DS362248.1_102322_101891, NZ_DS362220.1_278428_277670

Subsystem: tunicamycin biosynthesis